One subsystem of C3R17 (sirno/niche_expansion_data), a genome-scale metabolic model of an organism or community that the file does not name: 127 reactions and 15 genes.
The model file names no subsystems; reactions are grouped by the subsystem or pathway that their identifiers have in BiGG, VMH, KEGG or MetaCyc, so a group may be only a fragment of its pathway.

reaction | equation | compartment | EC | gene rule | PMID
2-acyl-glycerophospho-glycerol acyltransferase (n-C12:0) | 2-Acyl-sn-glycero-3-phosphoglycerol (n-C12:0) + ATP + Dodecanoate (n-C12:0) => AMP + Phosphatidylglycerol (didodecanoyl, n-C12:0) + Diphosphate | cytosol | - | - | -
2-acyl-glycerophospho-glycerol acyltransferase (n-C14:0) | 2-Acyl-sn-glycero-3-phosphoglycerol (n-C14:0) + ATP + Tetradecanoate (n-C14:0) => AMP + Phosphatidylglycerol (ditetradecanoyl, n-C14:0) + Diphosphate | cytosol | - | - | -
2-acyl-glycerophospho-glycerol acyltransferase (n-C14:1) | 2-Acyl-sn-glycero-3-phosphoglycerol (n-C14:1) + ATP + Tetradecenoate (n-C14:1) => AMP + Phosphatidylglycerol (ditetradec-7-enoyl, n-C14:1) + Diphosphate | cytosol | - | - | -
2-acyl-glycerophospho-glycerol acyltransferase (n-C16:0) | 2-Acyl-sn-glycero-3-phosphoglycerol (n-C16:0) + ATP + Hexadecanoate (n-C16:0) => AMP + Phosphatidylglycerol (dihexadecanoyl, n-C16:0) + Diphosphate | cytosol | - | - | -
2-acyl-glycerophospho-glycerol acyltransferase (n-C16:1) | 2-Acyl-sn-glycero-3-phosphoglycerol (n-C16:1) + ATP + Hexadecenoate (n-C16:1) => AMP + Phosphatidylglycerol (dihexadec-9-enoyl, n-C16:1) + Diphosphate | cytosol | - | - | -
2-acyl-glycerophospho-glycerol acyltransferase (n-C18:0) | 2-Acyl-sn-glycero-3-phosphoglycerol (n-C18:0) + ATP + Octadecanoate (n-C18:0) => AMP + Phosphatidylglycerol (dioctadecanoyl, n-C18:0) + Diphosphate | cytosol | - | - | -
2-acyl-glycerophospho-glycerol acyltransferase (n-C18:1) | 2-Acyl-sn-glycero-3-phosphoglycerol (n-C18:1) + ATP + Octadecenoate (n-C18:1) => AMP + Phosphatidylglycerol (dioctadec-11-enoyl, n-C18:1) + Diphosphate | cytosol | - | - | -
Acyl-(acyl carrier protein):phosphate acyltransferase (C12:0) | Dodecanoyl-ACP (n-C12:0ACP) + H+ + Phosphate => Acyl carrier protein + Dodecanoly-phosphate (n-C12:0) | cytosol | - | SEED_fig_6666666_289152_peg_1350 | -
Acyl-phosphate:glycerol-3-phosphate acyltransferase (C12:0) | Dodecanoly-phosphate (n-C12:0) + Glycerol 3-phosphate => 1-dodecanoyl-sn-glycerol 3-phosphate + H+ + Phosphate | cytosol | - | - | -
1-tetradecanoyl-sn-glycerol 3-phosphate O-acyltransferase (n-C12:0) | 1-dodecanoyl-sn-glycerol 3-phosphate + Dodecanoyl-ACP (n-C12:0ACP) => Acyl carrier protein + 1,2-didodecanoyl-sn-glycerol 3-phosphate | cytosol | 2.3.1.51 | SEED_fig_6666666_289152_peg_1152 or SEED_fig_6666666_289152_peg_664 | -
CDP-diacylglycerol synthetase (n-C12:0) | CTP + H+ + 1,2-didodecanoyl-sn-glycerol 3-phosphate => CDP-1,2-didodecanoylglycerol + Diphosphate | cytosol | 2.7.7.41 | SEED_fig_6666666_289152_peg_3346 or SEED_fig_6666666_289152_peg_893 | -
Phosphatidylglycerol synthase (n-C12:0) | CDP-1,2-didodecanoylglycerol + Glycerol 3-phosphate => CMP + H+ + Phosphatidylglycerophosphate (didodecanoyl, n-C12:0) | cytosol | 2.7.8.5 | - | -
Phosphatidylserine syntase (n-C12:0) | CDP-1,2-didodecanoylglycerol + L-Serine => CMP + H+ + Phosphatidylserine (didodecanoyl, n-C12:0) | cytosol | 2.7.8.8 | - | -
Phosphatidylserine decarboxylase (n-C12:0) | H+ + Phosphatidylserine (didodecanoyl, n-C12:0) => CO2 + Phosphatidylethanolamine (didodecanoyl, n-C12:0) | cytosol | 4.1.1.65 | SEED_fig_6666666_289152_peg_892 | -
Acyl-(acyl carrier protein):phosphate acyltransferase (C14:0) | H+ + Myristoyl-ACP (n-C14:0ACP) + Phosphate => Acyl carrier protein + Tetradecanoyl-phosphate (n-C14:0) | cytosol | - | SEED_fig_6666666_289152_peg_1350 | -
Acyl-phosphate:glycerol-3-phosphate acyltransferase (C14:0) | Glycerol 3-phosphate + Tetradecanoyl-phosphate (n-C14:0) => 1-tetradecanoyl-sn-glycerol 3-phosphate + H+ + Phosphate | cytosol | - | - | -
1-tetradecanoyl-sn-glycerol 3-phosphate O-acyltransferase (n-C14:0) | 1-tetradecanoyl-sn-glycerol 3-phosphate + Myristoyl-ACP (n-C14:0ACP) => Acyl carrier protein + 1,2-ditetradecanoyl-sn-glycerol 3-phosphate | cytosol | 2.3.1.51 | SEED_fig_6666666_289152_peg_664 | -
CDP-diacylglycerol synthetase (n-C14:0) | CTP + H+ + 1,2-ditetradecanoyl-sn-glycerol 3-phosphate => CDP-1,2-ditetradecanoylglycerol + Diphosphate | cytosol | 2.7.7.41 | SEED_fig_6666666_289152_peg_3346 or SEED_fig_6666666_289152_peg_893 | -
Phosphatidylglycerol synthase (n-C14:0) | CDP-1,2-ditetradecanoylglycerol + Glycerol 3-phosphate => CMP + H+ + Phosphatidylglycerophosphate (ditetradecanoyl, n-C14:0) | cytosol | - | - | -
Phosphatidylserine syntase (n-C14:0) | CDP-1,2-ditetradecanoylglycerol + L-Serine => CMP + H+ + Phosphatidylserine (ditetradecanoyl, n-C14:0) | cytosol | - | - | -
Phosphatidylserine decarboxylase (n-C14:0) | H+ + Phosphatidylserine (ditetradecanoyl, n-C14:0) => CO2 + Phosphatidylethanolamine (ditetradecanoyl, n-C14:0) | cytosol | - | SEED_fig_6666666_289152_peg_892 | -
Acyl-(acyl carrier protein):phosphate acyltransferase (C14:1) | H+ + Phosphate + Cis-tetradec-7-enoyl-[acyl-carrier protein] (n-C14:1) => Acyl carrier protein + Tetradecanoyl-phosphate (n-C14:1) | cytosol | - | SEED_fig_6666666_289152_peg_1350 | -
Acyl-phosphate:glycerol-3-phosphate acyltransferase (C14:1) | Glycerol 3-phosphate + Tetradecanoyl-phosphate (n-C14:1) => 1-tetradec-7-enoyl-sn-glycerol 3-phosphate + H+ + Phosphate | cytosol | - | - | -
1-tetradec-7-enoyl-sn-glycerol 3-phosphate O-acyltransferase (n-C14:1) | 1-tetradec-7-enoyl-sn-glycerol 3-phosphate + Cis-tetradec-7-enoyl-[acyl-carrier protein] (n-C14:1) => Acyl carrier protein + 1,2-ditetradec-7-enoyl-sn-glycerol 3-phosphate | cytosol | 2.3.1.51 | SEED_fig_6666666_289152_peg_664 | -
CDP-diacylglycerol synthetase (n-C14:1) | CTP + H+ + 1,2-ditetradec-7-enoyl-sn-glycerol 3-phosphate => CDP-1,2-ditetradec-7-enoylglycerol + Diphosphate | cytosol | 2.7.7.41 | SEED_fig_6666666_289152_peg_893 | -
Phosphatidylglycerol synthase (n-C14:1) | CDP-1,2-ditetradec-7-enoylglycerol + Glycerol 3-phosphate => CMP + H+ + Phosphatidylglycerophosphate (ditetradec-7-enoyl, n-C14:1) | cytosol | - | - | -
Phosphatidylserine syntase (n-C14:1) | CDP-1,2-ditetradec-7-enoylglycerol + L-Serine => CMP + H+ + Phosphatidylserine (ditetradec-7-enoyl, n-C14:1) | cytosol | - | - | -
Phosphatidylserine decarboxylase (n-C14:1) | H+ + Phosphatidylserine (ditetradec-7-enoyl, n-C14:1) => CO2 + Phosphatidylethanolamine (ditetradec-7-enoyl, n-C14:1) | cytosol | - | SEED_fig_6666666_289152_peg_892 | -
Acyl-(acyl carrier protein):phosphate acyltransferase (C16:0) | H+ + Palmitoyl-ACP (n-C16:0ACP) + Phosphate => Acyl carrier protein + Hexadecanoyl-phosphate (n-C16:0) | cytosol | - | SEED_fig_6666666_289152_peg_1350 | -
Acyl-phosphate:glycerol-3-phosphate acyltransferase (C16:0) | Glycerol 3-phosphate + Hexadecanoyl-phosphate (n-C16:0) => 1-hexadecanoyl-sn-glycerol 3-phosphate + H+ + Phosphate | cytosol | - | - | -
1-hexadecanoyl-sn-glycerol 3-phosphate O-acyltransferase (n-C16:0) | 1-hexadecanoyl-sn-glycerol 3-phosphate + Palmitoyl-ACP (n-C16:0ACP) => Acyl carrier protein + 1,2-dihexadecanoyl-sn-glycerol 3-phosphate | cytosol | 2.3.1.51 | SEED_fig_6666666_289152_peg_1072 or SEED_fig_6666666_289152_peg_1152 or SEED_fig_6666666_289152_peg_664 | -
CDP-diacylglycerol synthetase (n-C16:0) | CTP + H+ + 1,2-dihexadecanoyl-sn-glycerol 3-phosphate => CDP-1,2-dihexadecanoylglycerol + Diphosphate | cytosol | 2.7.7.41 | SEED_fig_6666666_289152_peg_3346 or SEED_fig_6666666_289152_peg_893 | -
Phosphatidylglycerol synthase (n-C16:0) | CDP-1,2-dihexadecanoylglycerol + Glycerol 3-phosphate => CMP + H+ + Phosphatidylglycerophosphate (dihexadecanoyl, n-C16:0) | cytosol | 2.7.8.5 | - | -
Phosphatidylserine syntase (n-C16:0) | CDP-1,2-dihexadecanoylglycerol + L-Serine => CMP + H+ + Phosphatidylserine (dihexadecanoyl, n-C16:0) | cytosol | 2.7.8.8 | - | -
Phosphatidylserine decarboxylase (n-C16:0) | H+ + Phosphatidylserine (dihexadecanoyl, n-C16:0) => CO2 + Phosphatidylethanolamine (dihexadecanoyl, n-C16:0) | cytosol | 4.1.1.65 | SEED_fig_6666666_289152_peg_892 | -
Acyl-(acyl carrier protein):phosphate acyltransferase (C16:1) | H+ + Cis-hexadec-9-enoyl-[acyl-carrier protein] (n-C16:1) + Phosphate => Acyl carrier protein + Hexadecanoyl-phosphate (n-C16:1) | cytosol | - | SEED_fig_6666666_289152_peg_1350 | -
Acyl-phosphate:glycerol-3-phosphate acyltransferase (C16:1) | Glycerol 3-phosphate + Hexadecanoyl-phosphate (n-C16:1) => 1-hexadec-9-enoyl-sn-glycerol 3-phosphate + H+ + Phosphate | cytosol | - | - | -
1-hexadec-7-enoyl-sn-glycerol 3-phosphate O-acyltransferase (n-C16:1) | 1-hexadec-9-enoyl-sn-glycerol 3-phosphate + Cis-hexadec-9-enoyl-[acyl-carrier protein] (n-C16:1) => Acyl carrier protein + 1,2-dihexadec-9-enoyl-sn-glycerol 3-phosphate | cytosol | 2.3.1.51 | SEED_fig_6666666_289152_peg_1152 or SEED_fig_6666666_289152_peg_664 | -
CDP-diacylglycerol synthetase (n-C16:1) | CTP + H+ + 1,2-dihexadec-9-enoyl-sn-glycerol 3-phosphate => CDP-1,2-dihexadec-9-enoylglycerol + Diphosphate | cytosol | 2.7.7.41 | SEED_fig_6666666_289152_peg_3346 or SEED_fig_6666666_289152_peg_893 | -
Phosphatidylglycerol synthase (n-C16:1) | CDP-1,2-dihexadec-9-enoylglycerol + Glycerol 3-phosphate => CMP + H+ + Phosphatidylglycerophosphate (dihexadec-9-enoyl, n-C16:1) | cytosol | 2.7.8.5 | - | -
Phosphatidylserine syntase (n-C16:1) | CDP-1,2-dihexadec-9-enoylglycerol + L-Serine => CMP + H+ + Phosphatidylserine (dihexadec-9-enoyl, n-C16:1) | cytosol | 2.7.8.8 | - | -
Phosphatidylserine decarboxylase (n-C16:1) | H+ + Phosphatidylserine (dihexadec-9-enoyl, n-C16:1) => CO2 + Phosphatidylethanolamine (dihexadec-9enoyl, n-C16:1) | cytosol | 4.1.1.65 | SEED_fig_6666666_289152_peg_892 | -
Acyl-(acyl carrier protein):phosphate acyltransferase (C18:0) | H+ + Octadecanoyl-ACP (n-C18:0ACP) + Phosphate => Acyl carrier protein + Octadecanoyl-phosphate (n-C18:0) | cytosol | - | SEED_fig_6666666_289152_peg_1350 | -
Acyl-phosphate:glycerol-3-phosphate acyltransferase (C18:0) | Glycerol 3-phosphate + Octadecanoyl-phosphate (n-C18:0) => 1-octadecanoyl-sn-glycerol 3-phosphate + H+ + Phosphate | cytosol | - | - | -
1-octadecanoyl-sn-glycerol 3-phosphate O-acyltransferase (n-C18:0) | 1-octadecanoyl-sn-glycerol 3-phosphate + Octadecanoyl-ACP (n-C18:0ACP) => Acyl carrier protein + 1,2-dioctadecanoyl-sn-glycerol 3-phosphate | cytosol | 2.3.1.51 | SEED_fig_6666666_289152_peg_1152 or SEED_fig_6666666_289152_peg_664 | -
CDP-diacylglycerol synthetase (n-C18:0) | CTP + H+ + 1,2-dioctadecanoyl-sn-glycerol 3-phosphate => CDP-1,2-dioctadecanoylglycerol + Diphosphate | cytosol | 2.7.7.41 | SEED_fig_6666666_289152_peg_3346 or SEED_fig_6666666_289152_peg_893 | -
Phosphatidylglycerol synthase (n-C18:0) | CDP-1,2-dioctadecanoylglycerol + Glycerol 3-phosphate => CMP + H+ + Phosphatidylglycerophosphate (dioctadecanoyl, n-C18:0) | cytosol | 2.7.8.5 | - | -
Phosphatidylserine syntase (n-C18:0) | CDP-1,2-dioctadecanoylglycerol + L-Serine => CMP + H+ + Phosphatidylserine (dioctadecanoyl, n-C18:0) | cytosol | 2.7.8.8 | - | -
Phosphatidylserine decarboxylase (n-C18:0) | H+ + Phosphatidylserine (dioctadecanoyl, n-C18:0) => CO2 + Phosphatidylethanolamine (dioctadecanoyl, n-C18:0) | cytosol | 4.1.1.65 | SEED_fig_6666666_289152_peg_892 | -
Acyl-(acyl carrier protein):phosphate acyltransferase (C18:1) | H+ + Cis-octadec-11-enoyl-[acyl-carrier protein] (n-C18:1) + Phosphate => Acyl carrier protein + Octadecanoyl-phosphate (n-C18:1) | cytosol | - | SEED_fig_6666666_289152_peg_1350 | -
Acyl-phosphate:glycerol-3-phosphate acyltransferase (C18:1) | Glycerol 3-phosphate + Octadecanoyl-phosphate (n-C18:1) => 1-octadec-11-enoyl-sn-glycerol 3-phosphate + H+ + Phosphate | cytosol | - | - | -
1-octadec-7-enoyl-sn-glycerol 3-phosphate O-acyltransferase (n-C18:1) | 1-octadec-11-enoyl-sn-glycerol 3-phosphate + Cis-octadec-11-enoyl-[acyl-carrier protein] (n-C18:1) => Acyl carrier protein + 1,2-dioctadec-11-enoyl-sn-glycerol 3-phosphate | cytosol | 2.3.1.51 | SEED_fig_6666666_289152_peg_1152 or SEED_fig_6666666_289152_peg_664 | -
CDP-diacylglycerol synthetase (n-C18:1) | CTP + H+ + 1,2-dioctadec-11-enoyl-sn-glycerol 3-phosphate => CDP-1,2-dioctadec-11-enoylglycerol + Diphosphate | cytosol | 2.7.7.41 | SEED_fig_6666666_289152_peg_3346 or SEED_fig_6666666_289152_peg_893 | -
Phosphatidylglycerol synthase (n-C18:1) | CDP-1,2-dioctadec-11-enoylglycerol + Glycerol 3-phosphate => CMP + H+ + Phosphatidylglycerophosphate (dioctadec-11-enoyl, n-C18:1) | cytosol | 2.7.8.5 | - | -
Phosphatidylserine syntase (n-C18:1) | CDP-1,2-dioctadec-11-enoylglycerol + L-Serine => CMP + H+ + Phosphatidylserine (dioctadec-11-enoyl, n-C18:1) | cytosol | 2.7.8.8 | - | -
Phosphatidylserine decarboxylase (n-C18:1) | H+ + Phosphatidylserine (dioctadec-11-enoyl, n-C18:1) => CO2 + Phosphatidylethanolamine (dioctadec-11-enoyl, n-C18:1) | cytosol | 4.1.1.65 | SEED_fig_6666666_289152_peg_892 | -
Diacylglycerol kinase (n-C18:1) | 1,2-Diacyl-sn-glycerol (dioctadec-11-enoyl, n-C18:1) + ATP => ADP + H+ + 1,2-dioctadec-11-enoyl-sn-glycerol 3-phosphate | cytosol | - | - | -
Glycerophosphodiester phosphodiesterase (Glycerophosphocholine) | Sn-Glycero-3-phosphocholine + H2O => Choline + Glycerol 3-phosphate + H+ | cytosol | 3.1.4.46 | SEED_fig_6666666_289152_peg_1667 or SEED_fig_6666666_289152_peg_55 | -
Glycerol-3-phosphate acyltransferase (C12:0) | Dodecanoyl-ACP (n-C12:0ACP) + Glycerol 3-phosphate => 1-dodecanoyl-sn-glycerol 3-phosphate + Acyl carrier protein | cytosol | 2.3.1.15 | SEED_fig_6666666_289152_peg_1350 | -
Glycerol-3-phosphate acyltransferase (C14:0) | Glycerol 3-phosphate + Myristoyl-ACP (n-C14:0ACP) => 1-tetradecanoyl-sn-glycerol 3-phosphate + Acyl carrier protein | cytosol | 2.3.1.15 | SEED_fig_6666666_289152_peg_1350 | -
Glycerol-3-phosphate acyltransferase (C14:1) | Glycerol 3-phosphate + Cis-tetradec-7-enoyl-[acyl-carrier protein] (n-C14:1) => 1-tetradec-7-enoyl-sn-glycerol 3-phosphate + Acyl carrier protein | cytosol | 2.3.1.15 | SEED_fig_6666666_289152_peg_1350 | -
Glycerol-3-phosphate acyltransferase (C16:0) | Glycerol 3-phosphate + Palmitoyl-ACP (n-C16:0ACP) => 1-hexadecanoyl-sn-glycerol 3-phosphate + Acyl carrier protein | cytosol | 2.3.1.15 | SEED_fig_6666666_289152_peg_1350 or SEED_fig_6666666_289152_peg_2427 | -
Glycerol-3-phosphate acyltransferase (C16:1) | Glycerol 3-phosphate + Cis-hexadec-9-enoyl-[acyl-carrier protein] (n-C16:1) => 1-hexadec-9-enoyl-sn-glycerol 3-phosphate + Acyl carrier protein | cytosol | 2.3.1.15 | SEED_fig_6666666_289152_peg_1350 or SEED_fig_6666666_289152_peg_2427 | -
Glycerol-3-phosphate acyltransferase (C18:0) | Glycerol 3-phosphate + Octadecanoyl-ACP (n-C18:0ACP) => 1-octadecanoyl-sn-glycerol 3-phosphate + Acyl carrier protein | cytosol | 2.3.1.15 | SEED_fig_6666666_289152_peg_1350 or SEED_fig_6666666_289152_peg_2427 | -
Glycerol-3-phosphate acyltransferase (C18:1) | Glycerol 3-phosphate + Cis-octadec-11-enoyl-[acyl-carrier protein] (n-C18:1) => 1-octadec-11-enoyl-sn-glycerol 3-phosphate + Acyl carrier protein | cytosol | 2.3.1.15 | SEED_fig_6666666_289152_peg_1350 or SEED_fig_6666666_289152_peg_2427 | -
Glycerol-3-phosphate dehydrogenase (NAD) | Glycerol 3-phosphate + NAD+ <=> Dihydroxyacetone phosphate + H+ + NADH | cytosol | 1.1.1.94 | SEED_fig_6666666_289152_peg_1455 | -
Glycerol 3 phosphate dehydrogenase  menaquinone 7 | Glycerol 3-phosphate + Menaquinone 7 => Dihydroxyacetone phosphate + Menaquinol 7 | cytosol | - | SEED_fig_6666666_289152_peg_1454 | -
Glycerophosphodiester phosphodiesterase (Glycerophosphoethanolamine) | Sn-Glycero-3-phosphoethanolamine + H2O => Ethanolamine + Glycerol 3-phosphate + H+ | cytosol | 3.1.4.46 | SEED_fig_6666666_289152_peg_1667 or SEED_fig_6666666_289152_peg_3875 or SEED_fig_6666666_289152_peg_55 | -
Glycerophosphodiester phosphodiesterase (Glycerophosphoserine) | Glycerophosphoserine + H2O => Glycerol 3-phosphate + H+ + L-Serine | cytosol | 3.1.4.46 | SEED_fig_6666666_289152_peg_1667 or SEED_fig_6666666_289152_peg_55 | -
Glycerophosphodiester phosphodiesterase (Glycerophosphoglycerol) | Glycerophosphoglycerol + H2O => Glycerol + Glycerol 3-phosphate + H+ | cytosol | 3.1.4.46 | SEED_fig_6666666_289152_peg_1667 or SEED_fig_6666666_289152_peg_55 | -
Glycerophosphodiester phosphodiesterase (Glycerophosphoinositol) | Sn-Glycero-3-phospho-1-inositol + H2O => Glycerol 3-phosphate + H+ + Myo-Inositol | cytosol | 3.1.4.44 | SEED_fig_6666666_289152_peg_1667 or SEED_fig_6666666_289152_peg_55 | -
Phosphatidylglycerol phosphate phosphatase (periplasm, n-C14:0) | H2O + Phosphatidylglycerophosphate (didodecanoyl, n-C12:0) => Phosphatidylglycerol (didodecanoyl, n-C12:0) + Phosphate | periplasm | 3.1.3.27 | - | -
Phospholipase A1 (phosphatidylglycerol, n-C12:0) (periplasm) | H2O + Phosphatidylglycerol (didodecanoyl, n-C12:0) => 2-Acyl-sn-glycero-3-phosphoglycerol (n-C12:0) + Dodecanoate (n-C12:0) + H+ | periplasm | - | SEED_fig_6666666_289152_peg_3211 | -
Phospholipase A2 (phosphatidylglycerol, n-C12:0) (periplasm) | H2O + Phosphatidylglycerol (didodecanoyl, n-C12:0) => 1-Acyl-sn-glycero-3-phosphoglycerol (n-C12:0) + Dodecanoate (n-C12:0) + H+ | periplasm | - | SEED_fig_6666666_289152_peg_3211 | -
Lysophospholipase L1 (2-acylglycerophosphoglycerol, n-C12:0) (periplasm) | 1-Acyl-sn-glycero-3-phosphoglycerol (n-C12:0) + H2O => Dodecanoate (n-C12:0) + Glycerophosphoglycerol + H+ | periplasm | - | SEED_fig_6666666_289152_peg_72 | -
Phosphatidylglycerol phosphate phosphatase (periplasm, n-C14:0) | H2O + Phosphatidylglycerophosphate (ditetradecanoyl, n-C14:0) => Phosphatidylglycerol (ditetradecanoyl, n-C14:0) + Phosphate | periplasm | - | - | -
Phospholipase A1 (phosphatidylglycerol, n-C14:0) (periplasm) | H2O + Phosphatidylglycerol (ditetradecanoyl, n-C14:0) => 2-Acyl-sn-glycero-3-phosphoglycerol (n-C14:0) + H+ + Tetradecanoate (n-C14:0) | periplasm | - | SEED_fig_6666666_289152_peg_3211 | -
Phospholipase A2 (phosphatidylglycerol, n-C14:0) (periplasm) | H2O + Phosphatidylglycerol (ditetradecanoyl, n-C14:0) => 1-Acyl-sn-glycero-3-phosphoglycerol (n-C14:0) + H+ + Tetradecanoate (n-C14:0) | periplasm | - | SEED_fig_6666666_289152_peg_3211 | -
Lysophospholipase L1 (2-acylglycerophosphoglycerol, n-C14:0) (periplasm) | 1-Acyl-sn-glycero-3-phosphoglycerol (n-C14:0) + H2O => Glycerophosphoglycerol + H+ + Tetradecanoate (n-C14:0) | periplasm | - | SEED_fig_6666666_289152_peg_72 | -
Phosphatidylglycerol phosphate phosphatase (periplasm, n-C14:1) | H2O + Phosphatidylglycerophosphate (ditetradec-7-enoyl, n-C14:1) => Phosphatidylglycerol (ditetradec-7-enoyl, n-C14:1) + Phosphate | periplasm | - | - | -
Phospholipase A1 (phosphatidylglycerol, n-C14:1) (periplasm) | H2O + Phosphatidylglycerol (ditetradec-7-enoyl, n-C14:1) => 2-Acyl-sn-glycero-3-phosphoglycerol (n-C14:1) + H+ + Tetradecenoate (n-C14:1) | periplasm | - | SEED_fig_6666666_289152_peg_3211 | -
Phospholipase A2 (phosphatidylglycerol, n-C14:1) (periplasm) | H2O + Phosphatidylglycerol (ditetradec-7-enoyl, n-C14:1) => 1-Acyl-sn-glycero-3-phosphoglycerol (n-C14:1) + H+ + Tetradecenoate (n-C14:1) | periplasm | - | SEED_fig_6666666_289152_peg_3211 | -
Lysophospholipase L1 (2-acylglycerophosphoglycerol, n-C14:1) (periplasm) | 1-Acyl-sn-glycero-3-phosphoglycerol (n-C14:1) + H2O => Glycerophosphoglycerol + H+ + Tetradecenoate (n-C14:1) | periplasm | - | SEED_fig_6666666_289152_peg_72 | -
Phosphatidylglycerol phosphate phosphatase (periplasm, n-C16:0) | H2O + Phosphatidylglycerophosphate (dihexadecanoyl, n-C16:0) => Phosphatidylglycerol (dihexadecanoyl, n-C16:0) + Phosphate | periplasm | 3.1.3.27 | - | -
Phospholipase A1 (phosphatidylglycerol, n-C16:0) (periplasm) | H2O + Phosphatidylglycerol (dihexadecanoyl, n-C16:0) => 2-Acyl-sn-glycero-3-phosphoglycerol (n-C16:0) + H+ + Hexadecanoate (n-C16:0) | periplasm | - | SEED_fig_6666666_289152_peg_3211 | -
Phospholipase A2 (phosphatidylglycerol, n-C16:0) (periplasm) | H2O + Phosphatidylglycerol (dihexadecanoyl, n-C16:0) => 1-Acyl-sn-glycero-3-phosphoglycerol (n-C16:0) + H+ + Hexadecanoate (n-C16:0) | periplasm | - | SEED_fig_6666666_289152_peg_3211 | -
Lysophospholipase L1 (2-acylglycerophosphoglycerol, n-C16:0) (periplasm) | 1-Acyl-sn-glycero-3-phosphoglycerol (n-C16:0) + H2O => Glycerophosphoglycerol + H+ + Hexadecanoate (n-C16:0) | periplasm | - | SEED_fig_6666666_289152_peg_72 | -
Phosphatidylglycerol phosphate phosphatase (periplasm, n-C16:1) | H2O + Phosphatidylglycerophosphate (dihexadec-9-enoyl, n-C16:1) => Phosphatidylglycerol (dihexadec-9-enoyl, n-C16:1) + Phosphate | periplasm | 3.1.3.27 | - | -
Phospholipase A1 (phosphatidylglycerol, n-C16:1) (periplasm) | H2O + Phosphatidylglycerol (dihexadec-9-enoyl, n-C16:1) => 2-Acyl-sn-glycero-3-phosphoglycerol (n-C16:1) + H+ + Hexadecenoate (n-C16:1) | periplasm | - | SEED_fig_6666666_289152_peg_3211 | -
Phospholipase A2 (phosphatidylglycerol, n-C16:1) (periplasm) | H2O + Phosphatidylglycerol (dihexadec-9-enoyl, n-C16:1) => 1-Acyl-sn-glycero-3-phosphoglycerol (n-C16:1) + H+ + Hexadecenoate (n-C16:1) | periplasm | - | SEED_fig_6666666_289152_peg_3211 | -
Lysophospholipase L1 (2-acylglycerophosphoglycerol, n-C16:1) (periplasm) | 1-Acyl-sn-glycero-3-phosphoglycerol (n-C16:1) + H2O => Glycerophosphoglycerol + H+ + Hexadecenoate (n-C16:1) | periplasm | - | SEED_fig_6666666_289152_peg_72 | -
Phosphatidylglycerol phosphate phosphatase (periplasm, n-C18:0) | H2O + Phosphatidylglycerophosphate (dioctadecanoyl, n-C18:0) => Phosphatidylglycerol (dioctadecanoyl, n-C18:0) + Phosphate | periplasm | 3.1.3.27 | - | -
Phospholipase A1 (phosphatidylglycerol, n-C18:0) (periplasm) | H2O + Phosphatidylglycerol (dioctadecanoyl, n-C18:0) => 2-Acyl-sn-glycero-3-phosphoglycerol (n-C18:0) + H+ + Octadecanoate (n-C18:0) | periplasm | - | SEED_fig_6666666_289152_peg_3211 | -
Phospholipase A2 (phosphatidylglycerol, n-C18:0) (periplasm) | H2O + Phosphatidylglycerol (dioctadecanoyl, n-C18:0) => 1-Acyl-sn-glycero-3-phosphoglycerol (n-C18:0) + H+ + Octadecanoate (n-C18:0) | periplasm | - | SEED_fig_6666666_289152_peg_3211 | -
Lysophospholipase L1 (2-acylglycerophosphoglycerol, n-C18:0) (periplasm) | 1-Acyl-sn-glycero-3-phosphoglycerol (n-C18:0) + H2O => Glycerophosphoglycerol + H+ + Octadecanoate (n-C18:0) | periplasm | - | SEED_fig_6666666_289152_peg_72 | -
Phosphatidylglycerol phosphate phosphatase (periplasm, n-C18:1) | H2O + Phosphatidylglycerophosphate (dioctadec-11-enoyl, n-C18:1) => Phosphatidylglycerol (dioctadec-11-enoyl, n-C18:1) + Phosphate | periplasm | 3.1.3.27 | - | -
Phospholipase A1 (phosphatidylglycerol, n-C18:1) (periplasm) | H2O + Phosphatidylglycerol (dioctadec-11-enoyl, n-C18:1) => 2-Acyl-sn-glycero-3-phosphoglycerol (n-C18:1) + H+ + Octadecenoate (n-C18:1) | periplasm | - | SEED_fig_6666666_289152_peg_3211 | -
Phospholipase A2 (phosphatidylglycerol, n-C18:1) (periplasm) | H2O + Phosphatidylglycerol (dioctadec-11-enoyl, n-C18:1) => 1-Acyl-sn-glycero-3-phosphoglycerol (n-C18:1) + H+ + Octadecenoate (n-C18:1) | periplasm | - | SEED_fig_6666666_289152_peg_3211 | -
Lysophospholipase L1 (2-acylglycerophosphoglycerol, n-C18:1) (periplasm) | 1-Acyl-sn-glycero-3-phosphoglycerol (n-C18:1) + H2O => Glycerophosphoglycerol + H+ + Octadecenoate (n-C18:1) | periplasm | - | SEED_fig_6666666_289152_peg_72 | -
Phospholipase A2 (phosphatidate, n-C12:0) (periplasm) | H2O + 1,2-didodecanoyl-sn-glycerol 3-phosphate => 1-dodecanoyl-sn-glycerol 3-phosphate + Dodecanoate (n-C12:0) + H+ | periplasm | 3.1.1.4 | SEED_fig_6666666_289152_peg_3211 | -
Lysophospholipase L1 (2-acylglycerophosphotidate, n-C12:0) (periplasm) | 1-dodecanoyl-sn-glycerol 3-phosphate + H2O => Dodecanoate (n-C12:0) + Glycerol 3-phosphate + H+ | periplasm | 3.1.1.5 | SEED_fig_6666666_289152_peg_72 | -
Phospholipase A2 (phosphatidate, n-C14:0) (periplasm) | H2O + 1,2-ditetradecanoyl-sn-glycerol 3-phosphate => 1-tetradecanoyl-sn-glycerol 3-phosphate + H+ + Tetradecanoate (n-C14:0) | periplasm | 3.1.1.4 | SEED_fig_6666666_289152_peg_3211 | -
Lysophospholipase L1 (2-acylglycerophosphotidate, n-C14:0) (periplasm) | 1-tetradecanoyl-sn-glycerol 3-phosphate + H2O => Glycerol 3-phosphate + H+ + Tetradecanoate (n-C14:0) | periplasm | 3.1.1.5 | SEED_fig_6666666_289152_peg_72 | -
Phospholipase A2 (phosphatidate, n-C14:1) (periplasm) | H2O + 1,2-ditetradec-7-enoyl-sn-glycerol 3-phosphate => 1-tetradec-7-enoyl-sn-glycerol 3-phosphate + H+ + Tetradecenoate (n-C14:1) | periplasm | 3.1.1.4 | SEED_fig_6666666_289152_peg_3211 | -
Lysophospholipase L1 (2-acylglycerophosphotidate, n-C14:1) (periplasm) | 1-tetradec-7-enoyl-sn-glycerol 3-phosphate + H2O => Glycerol 3-phosphate + H+ + Tetradecenoate (n-C14:1) | periplasm | 3.1.1.5 | SEED_fig_6666666_289152_peg_72 | -
Phospholipase A2 (phosphatidate, n-C16:0) (periplasm) | H2O + 1,2-dihexadecanoyl-sn-glycerol 3-phosphate => 1-hexadecanoyl-sn-glycerol 3-phosphate + H+ + Hexadecanoate (n-C16:0) | periplasm | 3.1.1.4 | SEED_fig_6666666_289152_peg_3211 | -
Lysophospholipase L1 (2-acylglycerophosphotidate, n-C16:0) (periplasm) | 1-hexadecanoyl-sn-glycerol 3-phosphate + H2O => Glycerol 3-phosphate + H+ + Hexadecanoate (n-C16:0) | periplasm | 3.1.1.5 | SEED_fig_6666666_289152_peg_72 | -
Phospholipase A2 (phosphatidate, n-C16:1) (periplasm) | H2O + 1,2-dihexadec-9-enoyl-sn-glycerol 3-phosphate => 1-hexadec-9-enoyl-sn-glycerol 3-phosphate + H+ + Hexadecenoate (n-C16:1) | periplasm | - | SEED_fig_6666666_289152_peg_3211 | -
Lysophospholipase L1 (2-acylglycerophosphotidate, n-C16:1) (periplasm) | 1-hexadec-9-enoyl-sn-glycerol 3-phosphate + H2O => Glycerol 3-phosphate + H+ + Hexadecenoate (n-C16:1) | periplasm | - | SEED_fig_6666666_289152_peg_72 | -
Phospholipase A2 (phosphatidate, n-C18:0) (periplasm) | H2O + 1,2-dioctadecanoyl-sn-glycerol 3-phosphate => 1-octadecanoyl-sn-glycerol 3-phosphate + H+ + Octadecanoate (n-C18:0) | periplasm | 3.1.1.4 | SEED_fig_6666666_289152_peg_3211 | -
Lysophospholipase L1 (2-acylglycerophosphotidate, n-C18:0) (periplasm) | 1-octadecanoyl-sn-glycerol 3-phosphate + H2O => Glycerol 3-phosphate + H+ + Octadecanoate (n-C18:0) | periplasm | 3.1.1.5 | SEED_fig_6666666_289152_peg_72 | -
Phospholipase A2 (phosphatidate, n-C18:1) (periplasm) | H2O + 1,2-dioctadec-11-enoyl-sn-glycerol 3-phosphate => 1-octadec-11-enoyl-sn-glycerol 3-phosphate + H+ + Octadecenoate (n-C18:1) | periplasm | - | SEED_fig_6666666_289152_peg_3211 | -
Lysophospholipase L1 (2-acylglycerophosphotidate, n-C18:1) (periplasm) | 1-octadec-11-enoyl-sn-glycerol 3-phosphate + H2O => Glycerol 3-phosphate + H+ + Octadecenoate (n-C18:1) | periplasm | - | SEED_fig_6666666_289152_peg_72 | -
Phospholipase A2 (phosphatidylethanolamine, n-C12:0) (periplasm) | H2O + Phosphatidylethanolamine (didodecanoyl, n-C12:0) => 1-Acyl-sn-glycero-3-phosphoethanolamine (n-C12:0) + Dodecanoate (n-C12:0) + H+ | periplasm | - | SEED_fig_6666666_289152_peg_3211 | -
Lysophospholipase L1 (2-acylglycerophosphoethanolamine, n-C12:0) (periplasm) | 1-Acyl-sn-glycero-3-phosphoethanolamine (n-C12:0) + H2O => Dodecanoate (n-C12:0) + Sn-Glycero-3-phosphoethanolamine + H+ | periplasm | - | SEED_fig_6666666_289152_peg_72 | -
Phospholipase A2 (phosphatidylethanolamine, n-C14:0) (periplasm) | H2O + Phosphatidylethanolamine (ditetradecanoyl, n-C14:0) => 1-Acyl-sn-glycero-3-phosphoethanolamine (n-C14:0) + H+ + Tetradecanoate (n-C14:0) | periplasm | - | SEED_fig_6666666_289152_peg_3211 | -
Lysophospholipase L1 (2-acylglycerophosphoethanolamine, n-C14:0) (periplasm) | 1-Acyl-sn-glycero-3-phosphoethanolamine (n-C14:0) + H2O => Sn-Glycero-3-phosphoethanolamine + H+ + Tetradecanoate (n-C14:0) | periplasm | - | SEED_fig_6666666_289152_peg_72 | -
Phospholipase A2 (phosphatidylethanolamine, n-C14:1) (periplasm) | H2O + Phosphatidylethanolamine (ditetradec-7-enoyl, n-C14:1) => 1-Acyl-sn-glycero-3-phosphoethanolamine (n-C14:1) + H+ + Tetradecenoate (n-C14:1) | periplasm | - | SEED_fig_6666666_289152_peg_3211 | -
Lysophospholipase L1 (2-acylglycerophosphoethanolamine, n-C14:1) (periplasm) | 1-Acyl-sn-glycero-3-phosphoethanolamine (n-C14:1) + H2O => Sn-Glycero-3-phosphoethanolamine + H+ + Tetradecenoate (n-C14:1) | periplasm | - | SEED_fig_6666666_289152_peg_72 | -
Phospholipase A2 (phosphatidylethanolamine, n-C16:0) (periplasm) | H2O + Phosphatidylethanolamine (dihexadecanoyl, n-C16:0) => 1-Acyl-sn-glycero-3-phosphoethanolamine (n-C16:0) + H+ + Hexadecanoate (n-C16:0) | periplasm | - | SEED_fig_6666666_289152_peg_3211 | -
Lysophospholipase L1 (2-acylglycerophosphoethanolamine, n-C16:0) (periplasm) | 1-Acyl-sn-glycero-3-phosphoethanolamine (n-C16:0) + H2O => Sn-Glycero-3-phosphoethanolamine + H+ + Hexadecanoate (n-C16:0) | periplasm | - | SEED_fig_6666666_289152_peg_72 | -
Phospholipase A2 (phosphatidylethanolamine, n-C16:1) (periplasm) | H2O + Phosphatidylethanolamine (dihexadec-9enoyl, n-C16:1) => 1-Acyl-sn-glycero-3-phosphoethanolamine (n-C16:1) + H+ + Hexadecenoate (n-C16:1) | periplasm | - | SEED_fig_6666666_289152_peg_3211 | -
Lysophospholipase L1 (2-acylglycerophosphoethanolamine, n-C16:1) (periplasm) | 1-Acyl-sn-glycero-3-phosphoethanolamine (n-C16:1) + H2O => Sn-Glycero-3-phosphoethanolamine + H+ + Hexadecenoate (n-C16:1) | periplasm | - | SEED_fig_6666666_289152_peg_72 | -
Phospholipase A2 (phosphatidylethanolamine, n-C18:0) (periplasm) | H2O + Phosphatidylethanolamine (dioctadecanoyl, n-C18:0) => 1-Acyl-sn-glycero-3-phosphoethanolamine (n-C18:0) + H+ + Octadecanoate (n-C18:0) | periplasm | - | SEED_fig_6666666_289152_peg_3211 | -
Lysophospholipase L1 (2-acylglycerophosphoethanolamine, n-C18:0) (periplasm) | 1-Acyl-sn-glycero-3-phosphoethanolamine (n-C18:0) + H2O => Sn-Glycero-3-phosphoethanolamine + H+ + Octadecanoate (n-C18:0) | periplasm | - | SEED_fig_6666666_289152_peg_72 | -
Phospholipase A2 (phosphatidylethanolamine, n-C18:1) (periplasm) | H2O + Phosphatidylethanolamine (dioctadec-11-enoyl, n-C18:1) => 1-Acyl-sn-glycero-3-phosphoethanolamine (n-C18:1) + H+ + Octadecenoate (n-C18:1) | periplasm | - | SEED_fig_6666666_289152_peg_3211 | -
Lysophospholipase L1 (2-acylglycerophosphoethanolamine, n-C18:1) (periplasm) | 1-Acyl-sn-glycero-3-phosphoethanolamine (n-C18:1) + H2O => Sn-Glycero-3-phosphoethanolamine + H+ + Octadecenoate (n-C18:1) | periplasm | - | SEED_fig_6666666_289152_peg_72 | -

Genes: SEED_fig_6666666_289152_peg_1350, SEED_fig_6666666_289152_peg_1152, SEED_fig_6666666_289152_peg_664, SEED_fig_6666666_289152_peg_1072, SEED_fig_6666666_289152_peg_3346, SEED_fig_6666666_289152_peg_893, SEED_fig_6666666_289152_peg_2427, SEED_fig_6666666_289152_peg_1455, SEED_fig_6666666_289152_peg_1454, SEED_fig_6666666_289152_peg_1667, SEED_fig_6666666_289152_peg_55, SEED_fig_6666666_289152_peg_3875, SEED_fig_6666666_289152_peg_72, SEED_fig_6666666_289152_peg_3211, SEED_fig_6666666_289152_peg_892

Subsystem: Glycerophospholipid metabolism